One subsystem of E. coli iJR904 (bioasp/meneco-pp), a genome-scale metabolic model of an organism or community that the file does not name: 225 reactions (part 2 of 2).
The model file names no subsystems; reactions are grouped by the subsystem or pathway that their identifiers have in BiGG, VMH, KEGG or MetaCyc, so a group may be only a fragment of its pathway.

114. Aldose reductase (acetol)
   Acetol cytosol + H+ + NADH → NAD+ + (R)-Propane-1,2-diol  (cytosol)

115. Glycerophosphodiester phosphodiesterase (Glycerophosphocholine), EC 3.1.4.2, 3.1.4.46
   Sn-Glycero-3-phosphocholine + H2O → Choline C5H14NO + H+ + Glycerol 3-phosphate  (cytosol)

116. Glycerophosphodiester phosphodiesterase (Glycerophosphocholine), EC 3.1.4.2, 3.1.4.46
   Sn-Glycero-3-phosphocholine + H2O → Glycerol 3-phosphate + Choline C5H14NO + H+  (periplasm)

117. Glycerophosphodiester phosphodiesterase (Glycerophosphoserine), EC 3.1.4.46
   Glycerophosphoserine + H2O → Glycerol 3-phosphate + ser-L + H+  (periplasm)

118. Glycerophosphodiester phosphodiesterase (Glycerophosphoinositol), EC 3.1.4.44
   Sn-Glycero-3-phospho-1-inositol + H2O → H+ + Myo-Inositol + Glycerol 3-phosphate  (cytosol)

119. Glycerophosphodiester phosphodiesterase (Glycerophosphoinositol), EC 3.1.4.44
   Sn-Glycero-3-phospho-1-inositol + H2O → Glycerol 3-phosphate + Myo-Inositol + H+  (periplasm)

120. Lysophospholipase L1 (2-acylglycerophosphotidate, n-C16:1) (periplasm)
   1-hexadec-9-enoyl-sn-glycerol 3-phosphate + H2O → Glycerol 3-phosphate + Hexadecenoate (n-C16:1) + H+  (periplasm)

121. Lysophospholipase L1 (2-acylglycerophosphoethanolamine, n-C16:0) (periplasm)
   1-Acyl-sn-glycero-3-phosphoethanolamine (n-C16:0) + H2O → Hexadecanoate (n-C16:0) + H+ + Sn-Glycero-3-phosphoethanolamine  (periplasm)

122. Glycerophosphodiester phosphodiesterase (Glycerophosphoethanolamine), EC 3.1.4.2, 3.1.4.46
   Sn-Glycero-3-phosphoethanolamine + H2O → Ethanolamine + Glycerol 3-phosphate + H+  (periplasm)

123. Lysophospholipase L1 (2-acylglycerophosphoglycerol, n-C12:0) (periplasm)
   1-Acyl-sn-glycero-3-phosphoglycerol (n-C12:0) + H2O → Dodecanoate (n-C12:0) + H+ + Glycerophosphoglycerol  (periplasm)

124. Glycerophosphodiester phosphodiesterase (Glycerophosphoglycerol), EC 3.1.4.46
   Glycerophosphoglycerol + H2O → Glycerol 3-phosphate + Glycerol + H+  (periplasm)

125. Cardiolipin synthase (periplasmic, n-C12:0)
   2 Phosphatidylglycerol (didodecanoyl, n-C12:0) ⇌ Glycerol + Cardiolipin (tetradodecanoyl, n-C12:0)  (periplasm)

126. Cardiolipin hydrolase (periplasm, n-C12:0)
   Cardiolipin (tetradodecanoyl, n-C12:0) + H2O → Phosphatidylglycerol (didodecanoyl, n-C12:0) + 1,2-didodecanoyl-sn-glycerol 3-phosphate + H+  (periplasm)

127. Phosphatidate phosphatase (periplasmic, n-C12:0)
   H2O + 1,2-didodecanoyl-sn-glycerol 3-phosphate → 1,2-Diacyl-sn-glycerol (didodecanoyl, n-C12:0) + Phosphate  (periplasm)

128. Phospholipase A1 (phosphatidate, n-C12:0) (periplasm), EC 3.1.1.32
   H2O + 1,2-didodecanoyl-sn-glycerol 3-phosphate → Dodecanoate (n-C12:0) + 2-dodecanoyl-sn-glycerol 3-phosphate  (periplasm)

129. Phospholipase A2 (phosphatidate, n-C12:0) (periplasm), EC 3.1.1.4
   H2O + 1,2-didodecanoyl-sn-glycerol 3-phosphate → Dodecanoate (n-C12:0) + 1-dodecanoyl-sn-glycerol 3-phosphate + H+  (periplasm)

130. Lysophospholipase L1 (2-acylglycerophosphotidate, n-C12:0) (periplasm), EC 3.1.1.5
   1-dodecanoyl-sn-glycerol 3-phosphate + H2O → Glycerol 3-phosphate + Dodecanoate (n-C12:0) + H+  (periplasm)

131. Phospholipase A1 (phosphatidylglycerol, n-C12:0) (periplasm)
   H2O + Phosphatidylglycerol (didodecanoyl, n-C12:0) → Dodecanoate (n-C12:0) + H+ + 2-Acyl-sn-glycero-3-phosphoglycerol (n-C12:0)  (periplasm)

132. Cardiolipin synthase (periplasmic, n-C14:0)
   2 Phosphatidylglycerol (ditetradecanoyl, n-C14:0) ⇌ Glycerol + Cardiolipin (tetratetradecanoyl, n-C14:0)  (periplasm)

133. Cardiolipin hydrolase (periplasm, n-C14:0)
   Cardiolipin (tetratetradecanoyl, n-C14:0) + H2O → Phosphatidylglycerol (ditetradecanoyl, n-C14:0) + 1,2-ditetradecanoyl-sn-glycerol 3-phosphate + H+  (periplasm)

134. Phosphatidate phosphatase (periplasmic, n-C14:0)
   H2O + 1,2-ditetradecanoyl-sn-glycerol 3-phosphate → 1,2-Diacyl-sn-glycerol (ditetradecanoyl, n-C14:0) + Phosphate  (periplasm)

135. Phospholipase A1 (phosphatidate, n-C14:0) (periplasm), EC 3.1.1.32
   H2O + 1,2-ditetradecanoyl-sn-glycerol 3-phosphate → Tetradecanoate (n-C14:0) + 2-tetradecanoyl-sn-glycerol 3-phosphate  (periplasm)

136. Phospholipase A2 (phosphatidate, n-C14:0) (periplasm), EC 3.1.1.4
   H2O + 1,2-ditetradecanoyl-sn-glycerol 3-phosphate → Tetradecanoate (n-C14:0) + 1-tetradecanoyl-sn-glycerol 3-phosphate + H+  (periplasm)

137. Lysophospholipase L1 (2-acylglycerophosphotidate, n-C14:0) (periplasm), EC 3.1.1.5
   1-tetradecanoyl-sn-glycerol 3-phosphate + H2O → Tetradecanoate (n-C14:0) + Glycerol 3-phosphate + H+  (periplasm)

138. Phospholipase A1 (phosphatidylglycerol, n-C14:0) (periplasm)
   H2O + Phosphatidylglycerol (ditetradecanoyl, n-C14:0) → 2-Acyl-sn-glycero-3-phosphoglycerol (n-C14:0) + Tetradecanoate (n-C14:0) + H+  (periplasm)

139. Phospholipase A2 (phosphatidylglycerol, n-C14:0) (periplasm)
   H2O + Phosphatidylglycerol (ditetradecanoyl, n-C14:0) → Tetradecanoate (n-C14:0) + H+ + 1-Acyl-sn-glycero-3-phosphoglycerol (n-C14:0)  (periplasm)

140. Lysophospholipase L1 (2-acylglycerophosphoglycerol, n-C14:0) (periplasm)
   1-Acyl-sn-glycero-3-phosphoglycerol (n-C14:0) + H2O → Tetradecanoate (n-C14:0) + H+ + Glycerophosphoglycerol  (periplasm)

141. Cardiolipin synthase (periplasmic, n-C14:1)
   2 Phosphatidylglycerol (ditetradec-7-enoyl, n-C14:1) ⇌ Cardiolipin (tetratetradec-7-enoyl, n-C14:1) + Glycerol  (periplasm)

142. Cardiolipin hydrolase (periplasm, n-C14:1)
   Cardiolipin (tetratetradec-7-enoyl, n-C14:1) + H2O → Phosphatidylglycerol (ditetradec-7-enoyl, n-C14:1) + 1,2-ditetradec-7-enoyl-sn-glycerol 3-phosphate + H+  (periplasm)

143. Phosphatidate phosphatase (periplasmic, n-C14:1)
   H2O + 1,2-ditetradec-7-enoyl-sn-glycerol 3-phosphate → Phosphate + 1,2-Diacyl-sn-glycerol (ditetradec-7-enoyl, n-C14:1)  (periplasm)

144. Phospholipase A1 (phosphatidate, n-C14:1) (periplasm), EC 3.1.1.32
   H2O + 1,2-ditetradec-7-enoyl-sn-glycerol 3-phosphate → 2-tetradec-7-enoyl-sn-glycerol 3-phosphate + Tetradecenoate (n-C14:1)  (periplasm)

145. Phospholipase A2 (phosphatidate, n-C14:1) (periplasm), EC 3.1.1.4
   H2O + 1,2-ditetradec-7-enoyl-sn-glycerol 3-phosphate → Tetradecenoate (n-C14:1) + 1-tetradec-7-enoyl-sn-glycerol 3-phosphate + H+  (periplasm)

146. Lysophospholipase L1 (2-acylglycerophosphotidate, n-C14:1) (periplasm), EC 3.1.1.5
   1-tetradec-7-enoyl-sn-glycerol 3-phosphate + H2O → Glycerol 3-phosphate + Tetradecenoate (n-C14:1) + H+  (periplasm)

147. Phospholipase A1 (phosphatidylglycerol, n-C14:1) (periplasm)
   H2O + Phosphatidylglycerol (ditetradec-7-enoyl, n-C14:1) → 2-Acyl-sn-glycero-3-phosphoglycerol (n-C14:1) + Tetradecenoate (n-C14:1) + H+  (periplasm)

148. Phospholipase A2 (phosphatidylglycerol, n-C14:1) (periplasm)
   H2O + Phosphatidylglycerol (ditetradec-7-enoyl, n-C14:1) → 1-Acyl-sn-glycero-3-phosphoglycerol (n-C14:1) + Tetradecenoate (n-C14:1) + H+  (periplasm)

149. Lysophospholipase L1 (2-acylglycerophosphoglycerol, n-C14:1) (periplasm)
   1-Acyl-sn-glycero-3-phosphoglycerol (n-C14:1) + H2O → Tetradecenoate (n-C14:1) + H+ + Glycerophosphoglycerol  (periplasm)

150. Cardiolipin synthase (periplasmic, n-C16:0)
   2 Phosphatidylglycerol (dihexadecanoyl, n-C16:0) ⇌ Cardiolipin (tetrahexadecanoyl, n-C16:0) + Glycerol  (periplasm)

151. Cardiolipin hydrolase (periplasm, n-C16:0)
   Cardiolipin (tetrahexadecanoyl, n-C16:0) + H2O → Phosphatidylglycerol (dihexadecanoyl, n-C16:0) + 1,2-dihexadecanoyl-sn-glycerol 3-phosphate + H+  (periplasm)

152. Phospholipase A1 (phosphatidate, n-C16:0) (periplasm), EC 3.1.1.32
   H2O + 1,2-dihexadecanoyl-sn-glycerol 3-phosphate → 2-hexadecanoyl-sn-glycerol 3-phosphate + Hexadecanoate (n-C16:0)  (periplasm)

153. Apolipoprotein N-acyltransferase (phosphatidylglycerol, periplasm)
   Applipoprotein + Phosphatidylglycerol (dihexadecanoyl, n-C16:0) → Lipoprotein + 2-Acyl-sn-glycero-3-phosphoglycerol (n-C16:0)  (periplasm)

154. Phospholipase A1 (phosphatidylglycerol, n-C16:0) (periplasm)
   H2O + Phosphatidylglycerol (dihexadecanoyl, n-C16:0) → Hexadecanoate (n-C16:0) + 2-Acyl-sn-glycero-3-phosphoglycerol (n-C16:0) + H+  (periplasm)

155. Phospholipase A2 (phosphatidylglycerol, n-C16:0) (periplasm)
   H2O + Phosphatidylglycerol (dihexadecanoyl, n-C16:0) → Hexadecanoate (n-C16:0) + 1-Acyl-sn-glycero-3-phosphoglycerol (n-C16:0) + H+  (periplasm)

156. Lysophospholipase L1 (2-acylglycerophosphoglycerol, n-C16:0) (periplasm)
   1-Acyl-sn-glycero-3-phosphoglycerol (n-C16:0) + H2O → Hexadecanoate (n-C16:0) + H+ + Glycerophosphoglycerol  (periplasm)

157. Cardiolipin synthase (periplasmic, n-C16:1)
   2 Phosphatidylglycerol (dihexadec-9-enoyl, n-C16:1) ⇌ Cardiolipin (tetrahexadec-9-enoyl, n-C16:1) + Glycerol  (periplasm)

158. Cardiolipin hydrolase (periplasm, n-C16:1)
   Cardiolipin (tetrahexadec-9-enoyl, n-C16:1) + H2O → Phosphatidylglycerol (dihexadec-9-enoyl, n-C16:1) + 1,2-dihexadec-9-enoyl-sn-glycerol 3-phosphate + H+  (periplasm)

159. Phosphatidate phosphatase (periplasmic, n-C16:1)
   H2O + 1,2-dihexadec-9-enoyl-sn-glycerol 3-phosphate → Phosphate + 1,2-Diacyl-sn-glycerol (dihexadec-9-enoyl, n-C16:1)  (periplasm)

160. Phospholipase A1 (phosphatidate, n-C16:1) (periplasm)
   H2O + 1,2-dihexadec-9-enoyl-sn-glycerol 3-phosphate → Hexadecenoate (n-C16:1) + 2-hexadec-9-enoyl-sn-glycerol 3-phosphate  (periplasm)

161. Phospholipase A1 (phosphatidylglycerol, n-C16:1) (periplasm)
   H2O + Phosphatidylglycerol (dihexadec-9-enoyl, n-C16:1) → 2-Acyl-sn-glycero-3-phosphoglycerol (n-C16:1) + Hexadecenoate (n-C16:1) + H+  (periplasm)

162. Phospholipase A2 (phosphatidylglycerol, n-C16:1) (periplasm)
   H2O + Phosphatidylglycerol (dihexadec-9-enoyl, n-C16:1) → 1-Acyl-sn-glycero-3-phosphoglycerol (n-C16:1) + Hexadecenoate (n-C16:1) + H+  (periplasm)

163. Lysophospholipase L1 (2-acylglycerophosphoglycerol, n-C16:1) (periplasm)
   1-Acyl-sn-glycero-3-phosphoglycerol (n-C16:1) + H2O → Hexadecenoate (n-C16:1) + H+ + Glycerophosphoglycerol  (periplasm)

164. Cardiolipin synthase (periplasmic, n-C18:0)
   2 Phosphatidylglycerol (dioctadecanoyl, n-C18:0) ⇌ Glycerol + Cardiolipin (tetraoctadecanoyl, n-C18:0)  (periplasm)

165. Cardiolipin hydrolase (periplasm, n-C18:0)
   Cardiolipin (tetraoctadecanoyl, n-C18:0) + H2O → Phosphatidylglycerol (dioctadecanoyl, n-C18:0) + 1,2-dioctadecanoyl-sn-glycerol 3-phosphate + H+  (periplasm)

166. Phosphatidate phosphatase (periplasmic, n-C18:0)
   H2O + 1,2-dioctadecanoyl-sn-glycerol 3-phosphate → Phosphate + 1,2-Diacyl-sn-glycerol (dioctadecanoyl, n-C18:0)  (periplasm)

167. Phospholipase A1 (phosphatidate, n-C18:0) (periplasm), EC 3.1.1.32
   H2O + 1,2-dioctadecanoyl-sn-glycerol 3-phosphate → 2-octadecanoyl-sn-glycerol 3-phosphate + Octadecanoate (n-C18:0)  (periplasm)

168. Phospholipase A2 (phosphatidate, n-C18:0) (periplasm), EC 3.1.1.4
   H2O + 1,2-dioctadecanoyl-sn-glycerol 3-phosphate → 1-octadecanoyl-sn-glycerol 3-phosphate + Octadecanoate (n-C18:0) + H+  (periplasm)

169. Lysophospholipase L1 (2-acylglycerophosphotidate, n-C18:0) (periplasm), EC 3.1.1.5
   1-octadecanoyl-sn-glycerol 3-phosphate + H2O → Glycerol 3-phosphate + Octadecanoate (n-C18:0) + H+  (periplasm)

170. Phospholipase A1 (phosphatidylglycerol, n-C18:0) (periplasm)
   H2O + Phosphatidylglycerol (dioctadecanoyl, n-C18:0) → 2-Acyl-sn-glycero-3-phosphoglycerol (n-C18:0) + Octadecanoate (n-C18:0) + H+  (periplasm)

171. Phospholipase A2 (phosphatidylglycerol, n-C18:0) (periplasm)
   H2O + Phosphatidylglycerol (dioctadecanoyl, n-C18:0) → 1-Acyl-sn-glycero-3-phosphoglycerol (n-C18:0) + Octadecanoate (n-C18:0) + H+  (periplasm)

172. Lysophospholipase L1 (2-acylglycerophosphoglycerol, n-C18:0) (periplasm)
   1-Acyl-sn-glycero-3-phosphoglycerol (n-C18:0) + H2O → Octadecanoate (n-C18:0) + H+ + Glycerophosphoglycerol  (periplasm)

173. Cardiolipin synthase (periplasmic, n-C18:1)
   2 Phosphatidylglycerol (dioctadec-11-enoyl, n-C18:1) ⇌ Glycerol + Cardiolipin (tetraoctadec-11-enoyl, n-C18:1)  (periplasm)

174. Cardiolipin hydrolase (periplasm, n-C18:1)
   Cardiolipin (tetraoctadec-11-enoyl, n-C18:1) + H2O → Phosphatidylglycerol (dioctadec-11-enoyl, n-C18:1) + 1,2-dioctadec-11-enoyl-sn-glycerol 3-phosphate + H+  (periplasm)

175. Phosphatidate phosphatase (periplasmic, n-C18:1)
   H2O + 1,2-dioctadec-11-enoyl-sn-glycerol 3-phosphate → Phosphate + 1,2-Diacyl-sn-glycerol (dioctadec-11-enoyl, n-C18:1)  (periplasm)

176. Phospholipase A1 (phosphatidate, n-C18:1) (periplasm)
   H2O + 1,2-dioctadec-11-enoyl-sn-glycerol 3-phosphate → Octadecenoate (n-C18:1) + 2-octadec-11-enoyl-sn-glycerol 3-phosphate  (periplasm)

177. Phospholipase A2 (phosphatidate, n-C18:1) (periplasm)
   H2O + 1,2-dioctadec-11-enoyl-sn-glycerol 3-phosphate → Octadecenoate (n-C18:1) + 1-octadec-11-enoyl-sn-glycerol 3-phosphate + H+  (periplasm)

178. Lysophospholipase L1 (2-acylglycerophosphotidate, n-C18:1) (periplasm)
   1-octadec-11-enoyl-sn-glycerol 3-phosphate + H2O → Octadecenoate (n-C18:1) + Glycerol 3-phosphate + H+  (periplasm)

179. Phospholipase A1 (phosphatidylglycerol, n-C18:1) (periplasm)
   H2O + Phosphatidylglycerol (dioctadec-11-enoyl, n-C18:1) → Octadecenoate (n-C18:1) + H+ + 2-Acyl-sn-glycero-3-phosphoglycerol (n-C18:1)  (periplasm)

180. Phospholipase A2 (phosphatidylglycerol, n-C18:1) (periplasm)
   H2O + Phosphatidylglycerol (dioctadec-11-enoyl, n-C18:1) → Octadecenoate (n-C18:1) + H+ + 1-Acyl-sn-glycero-3-phosphoglycerol (n-C18:1)  (periplasm)

181. Lysophospholipase L2 (2-acylglycerophosphotidate, n-C12:0), EC 3.1.1.5
   2-dodecanoyl-sn-glycerol 3-phosphate + H2O → Dodecanoate (n-C12:0) + 2 H+ + Glycerol 3-phosphate  (cytosol)

182. Lysophospholipase L2 (2-acylglycerophosphotidate, n-C14:0), EC 3.1.1.5
   2-tetradecanoyl-sn-glycerol 3-phosphate + H2O → 2 H+ + Tetradecanoate (n-C14:0) + Glycerol 3-phosphate  (cytosol)

183. Lysophospholipase L2 (2-acylglycerophosphotidate, n-C14:1), EC 3.1.1.5
   2-tetradec-7-enoyl-sn-glycerol 3-phosphate + H2O → 2 H+ + Tetradecenoate (n-C14:1) + Glycerol 3-phosphate  (cytosol)

184. Lysophospholipase L2 (2-acylglycerophosphotidate, n-C16:1)
   2-hexadec-9-enoyl-sn-glycerol 3-phosphate + H2O → 2 H+ + Hexadecenoate (n-C16:1) + Glycerol 3-phosphate  (cytosol)

185. Lysophospholipase L2 (2-acylglycerophosphotidate, n-C18:1)
   2-octadec-11-enoyl-sn-glycerol 3-phosphate + H2O → 2 H+ + Octadecenoate (n-C18:1) + Glycerol 3-phosphate  (cytosol)

186. 2-acyl-glycerophospho-glycerol acyltransferase (n-C18:1)
   2-Acyl-sn-glycero-3-phosphoglycerol (n-C18:1) + ATP C10H12N5O13P3 + Octadecenoate (n-C18:1) → Diphosphate + Phosphatidylglycerol (dioctadec-11-enoyl, n-C18:1) + AMP C10H12N5O7P  (cytosol)

187. Lysophospholipase L2 (2-acylglycerophosphoethanolamine, n-C12:0)
   2-Acyl-sn-glycero-3-phosphoethanolamine (n-C12:0) + H2O → Sn-Glycero-3-phosphoethanolamine + Dodecanoate (n-C12:0) + H+  (cytosol)

188. Lysophospholipase L2 (2-acylglycerophosphoethanolamine, n-C14:0)
   2-Acyl-sn-glycero-3-phosphoethanolamine (n-C14:0) + H2O → Sn-Glycero-3-phosphoethanolamine + H+ + Tetradecanoate (n-C14:0)  (cytosol)

189. Lysophospholipase L2 (2-acylglycerophosphoethanolamine, n-C14:1)
   2-Acyl-sn-glycero-3-phosphoethanolamine (n-C14:1) + H2O → Sn-Glycero-3-phosphoethanolamine + H+ + Tetradecenoate (n-C14:1)  (cytosol)

190. Lysophospholipase L2 (2-acylglycerophosphoethanolamine, n-C16:0), EC 3.1.1.5
   2-Acyl-sn-glycero-3-phosphoethanolamine (n-C16:0) + H2O → Sn-Glycero-3-phosphoethanolamine + H+ + Hexadecanoate (n-C16:0)  (cytosol)

191. Lysophospholipase L2 (2-acylglycerophosphoethanolamine, n-C16:1)
   2-Acyl-sn-glycero-3-phosphoethanolamine (n-C16:1) + H2O → Sn-Glycero-3-phosphoethanolamine + H+ + Hexadecenoate (n-C16:1)  (cytosol)

192. Lysophospholipase L2 (2-acylglycerophosphoethanolamine, n-C18:1)
   2-Acyl-sn-glycero-3-phosphoethanolamine (n-C18:1) + H2O → Sn-Glycero-3-phosphoethanolamine + H+ + Octadecenoate (n-C18:1)  (cytosol)

193. Lysophospholipase L2 (2-acylglycerophosphoglycerol, n-C12:0)
   2-Acyl-sn-glycero-3-phosphoglycerol (n-C12:0) + H2O → Dodecanoate (n-C12:0) + H+ + Glycerophosphoglycerol  (cytosol)

194. Lysophospholipase L2 (2-acylglycerophosphoglycerol, n-C14:0)
   2-Acyl-sn-glycero-3-phosphoglycerol (n-C14:0) + H2O → H+ + Glycerophosphoglycerol + Tetradecanoate (n-C14:0)  (cytosol)

195. Lysophospholipase L2 (2-acylglycerophosphoglycerol, n-C14:1)
   2-Acyl-sn-glycero-3-phosphoglycerol (n-C14:1) + H2O → H+ + Glycerophosphoglycerol + Tetradecenoate (n-C14:1)  (cytosol)

196. Lysophospholipase L2 (2-acylglycerophosphoglycerol, n-C16:0)
   2-Acyl-sn-glycero-3-phosphoglycerol (n-C16:0) + H2O → H+ + Glycerophosphoglycerol + Hexadecanoate (n-C16:0)  (cytosol)

197. Lysophospholipase L2 (2-acylglycerophosphoglycerol, n-C16:1)
   2-Acyl-sn-glycero-3-phosphoglycerol (n-C16:1) + H2O → H+ + Hexadecenoate (n-C16:1) + Glycerophosphoglycerol  (cytosol)

198. Lysophospholipase L2 (2-acylglycerophosphoglycerol, n-C18:0)
   2-Acyl-sn-glycero-3-phosphoglycerol (n-C18:0) + H2O → H+ + Octadecanoate (n-C18:0) + Glycerophosphoglycerol  (cytosol)

199. Lysophospholipase L2 (2-acylglycerophosphoglycerol, n-C18:1)
   2-Acyl-sn-glycero-3-phosphoglycerol (n-C18:1) + H2O → H+ + Glycerophosphoglycerol + Octadecenoate (n-C18:1)  (cytosol)

200. Phosphatidylglycerol phosphate phosphatase (periplasm, n-C14:0)
   H2O + Phosphatidylglycerophosphate (ditetradecanoyl, n-C14:0) → Phosphatidylglycerol (ditetradecanoyl, n-C14:0) + Phosphate  (periplasm)

201. Phosphatidylglycerol phosphate phosphatase (periplasm, n-C14:1)
   H2O + Phosphatidylglycerophosphate (ditetradec-7-enoyl, n-C14:1) → Phosphatidylglycerol (ditetradec-7-enoyl, n-C14:1) + Phosphate  (periplasm)

202. Phosphatidylglycerol phosphate phosphatase (periplasm, n-C16:0), EC 3.1.3.27
   H2O + Phosphatidylglycerophosphate (dihexadecanoyl, n-C16:0) → Phosphate + Phosphatidylglycerol (dihexadecanoyl, n-C16:0)  (periplasm)

203. Phosphatidylglycerol phosphate phosphatase (periplasm, n-C16:1), EC 3.1.3.27
   H2O + Phosphatidylglycerophosphate (dihexadec-9-enoyl, n-C16:1) → Phosphatidylglycerol (dihexadec-9-enoyl, n-C16:1) + Phosphate  (periplasm)

204. Phosphatidylglycerol phosphate phosphatase (periplasm, n-C18:0), EC 3.1.3.27
   H2O + Phosphatidylglycerophosphate (dioctadecanoyl, n-C18:0) → Phosphate + Phosphatidylglycerol (dioctadecanoyl, n-C18:0)  (periplasm)

205. Phosphatidylglycerol phosphate phosphatase (periplasm, n-C18:1), EC 3.1.3.27
   H2O + Phosphatidylglycerophosphate (dioctadec-11-enoyl, n-C18:1) → Phosphatidylglycerol (dioctadec-11-enoyl, n-C18:1) + Phosphate  (periplasm)

206. Phospholipase A1 (phosphatidylethanolamine, n-C12:0) (periplasm)
   H2O + Phosphatidylethanolamine (didodecanoyl, n-C12:0) → Dodecanoate (n-C12:0) + 2-Acyl-sn-glycero-3-phosphoethanolamine (n-C12:0) + H+  (periplasm)

207. Phospholipase A1 (phosphatidylethanolamine, n-C14:0) (periplasm)
   H2O + Phosphatidylethanolamine (ditetradecanoyl, n-C14:0) → Tetradecanoate (n-C14:0) + 2-Acyl-sn-glycero-3-phosphoethanolamine (n-C14:0) + H+  (periplasm)

208. Phospholipase A1 (phosphatidylethanolamine, n-C14:1) (periplasm)
   H2O + Phosphatidylethanolamine (ditetradec-7-enoyl, n-C14:1) → Tetradecenoate (n-C14:1) + 2-Acyl-sn-glycero-3-phosphoethanolamine (n-C14:1) + H+  (periplasm)

209. Phospholipase A1 (phosphatidylethanolamine, n-C16:0) (periplasm), EC 3.1.1.32
   H2O + Phosphatidylethanolamine (dihexadecanoyl, n-C16:0) → 2-Acyl-sn-glycero-3-phosphoethanolamine (n-C16:0) + Hexadecanoate (n-C16:0) + H+  (periplasm)

210. Phospholipase A1 (phosphatidylethanolamine, n-C16:1) (periplasm)
   H2O + Phosphatidylethanolamine (dihexadec-9enoyl, n-C16:1) → 2-Acyl-sn-glycero-3-phosphoethanolamine (n-C16:1) + Hexadecenoate (n-C16:1) + H+  (periplasm)

211. Phospholipase A1 (phosphatidylethanolamine, n-C18:0) (periplasm), EC 3.1.1.32
   H2O + Phosphatidylethanolamine (dioctadecanoyl, n-C18:0) → 2-Acyl-sn-glycero-3-phosphoethanolamine (n-C18:0) + Octadecanoate (n-C18:0) + H+  (periplasm)

212. Phospholipase A1 (phosphatidylethanolamine, n-C18:1) (periplasm)
   H2O + Phosphatidylethanolamine (dioctadec-11-enoyl, n-C18:1) → Octadecenoate (n-C18:1) + 2-Acyl-sn-glycero-3-phosphoethanolamine (n-C18:1) + H+  (periplasm)

213. Phospholipase A2 (phosphatidylethanolamine, n-C12:0) (periplasm)
   H2O + Phosphatidylethanolamine (didodecanoyl, n-C12:0) → Dodecanoate (n-C12:0) + 1-Acyl-sn-glycero-3-phosphoethanolamine (n-C12:0) + H+  (periplasm)

214. Lysophospholipase L1 (2-acylglycerophosphoethanolamine, n-C12:0) (periplasm)
   1-Acyl-sn-glycero-3-phosphoethanolamine (n-C12:0) + H2O → Dodecanoate (n-C12:0) + H+ + Sn-Glycero-3-phosphoethanolamine  (periplasm)

215. Phospholipase A2 (phosphatidylethanolamine, n-C14:0) (periplasm)
   H2O + Phosphatidylethanolamine (ditetradecanoyl, n-C14:0) → Tetradecanoate (n-C14:0) + 1-Acyl-sn-glycero-3-phosphoethanolamine (n-C14:0) + H+  (periplasm)

216. Lysophospholipase L1 (2-acylglycerophosphoethanolamine, n-C14:0) (periplasm)
   1-Acyl-sn-glycero-3-phosphoethanolamine (n-C14:0) + H2O → Tetradecanoate (n-C14:0) + H+ + Sn-Glycero-3-phosphoethanolamine  (periplasm)

217. Phospholipase A2 (phosphatidylethanolamine, n-C14:1) (periplasm)
   H2O + Phosphatidylethanolamine (ditetradec-7-enoyl, n-C14:1) → 1-Acyl-sn-glycero-3-phosphoethanolamine (n-C14:1) + Tetradecenoate (n-C14:1) + H+  (periplasm)

218. Lysophospholipase L1 (2-acylglycerophosphoethanolamine, n-C14:1) (periplasm)
   1-Acyl-sn-glycero-3-phosphoethanolamine (n-C14:1) + H2O → Tetradecenoate (n-C14:1) + H+ + Sn-Glycero-3-phosphoethanolamine  (periplasm)

219. Phospholipase A2 (phosphatidylethanolamine, n-C16:1) (periplasm)
   H2O + Phosphatidylethanolamine (dihexadec-9enoyl, n-C16:1) → 1-Acyl-sn-glycero-3-phosphoethanolamine (n-C16:1) + Hexadecenoate (n-C16:1) + H+  (periplasm)

220. Lysophospholipase L1 (2-acylglycerophosphoethanolamine, n-C16:1) (periplasm)
   1-Acyl-sn-glycero-3-phosphoethanolamine (n-C16:1) + H2O → Hexadecenoate (n-C16:1) + H+ + Sn-Glycero-3-phosphoethanolamine  (periplasm)

221. Phospholipase A2 (phosphatidylethanolamine, n-C18:0) (periplasm)
   H2O + Phosphatidylethanolamine (dioctadecanoyl, n-C18:0) → 1-Acyl-sn-glycero-3-phosphoethanolamine (n-C18:0) + Octadecanoate (n-C18:0) + H+  (periplasm)

222. Lysophospholipase L1 (2-acylglycerophosphoethanolamine, n-C18:0) (periplasm)
   1-Acyl-sn-glycero-3-phosphoethanolamine (n-C18:0) + H2O → Octadecanoate (n-C18:0) + H+ + Sn-Glycero-3-phosphoethanolamine  (periplasm)

223. Phospholipase A2 (phosphatidylethanolamine, n-C18:1) (periplasm)
   H2O + Phosphatidylethanolamine (dioctadec-11-enoyl, n-C18:1) → Octadecenoate (n-C18:1) + 1-Acyl-sn-glycero-3-phosphoethanolamine (n-C18:1) + H+  (periplasm)

224. Lysophospholipase L1 (2-acylglycerophosphoethanolamine, n-C18:1) (periplasm)
   1-Acyl-sn-glycero-3-phosphoethanolamine (n-C18:1) + H2O → Octadecenoate (n-C18:1) + H+ + Sn-Glycero-3-phosphoethanolamine  (periplasm)

225. Phosphatidylserine decarboxylase (n-C16:1), EC 4.1.1.65
   H+ + Phosphatidylserine (dihexadec-9-enoyl, n-C16:1) → CO2 + Phosphatidylethanolamine (dihexadec-9enoyl, n-C16:1)  (cytosol)

Subsystem: Glycerophospholipid metabolism